A KEGG organism pathway
Organism: Alteromonas stellipolaris LMG 21861 (Prokaryotes > Bacteria > other Gammaproteobacteria > Alteromonas)
The steps and any description are KEGG's general ones. This genome's genes are matched to them by orthology.

## Reactions
* Cephalosporin C => (7R)-7-(5-Carboxy-5-oxopentanoyl)aminocephalosporinate. Cephalosporin C + H2O + Oxygen <=> (7R)-7-(5-Carboxy-5-oxopentanoyl)aminocephalosporinate + Ammonia + Hydrogen peroxide (R07400, EC 1.4.3.3). Catalysed by D-amino-acid oxidase: AVL57_13215.
* Penicillin => 6-Aminopenicillanate. Penicillin + H2O <=> Carboxylate + 6-Aminopenicillanate (R02170, EC 3.5.1.11). Catalysed by penicillin G amidase: AVL57_08425.

The pathway described above: Penicillin and cephalosporin biosynthesis - Alteromonas stellipolaris LMG 21861
KEGG pathway asq00311
Class: Metabolism > Biosynthesis of other secondary metabolites

Penicillins (Penams) and cephalosporins (cephems) are beta-lactam antibiotics containing 6-aminopenicillanate (6-APA) and 7-aminocephalosporanate (7-ACA) nuclei, respectively. 6-APA and 7-ACA are key intermediates for a variety of semisynthetic penicillin and cephalosporin derivatives. Penicillins are produced only by fungi, while cephalosporins (including cephamycins) are produced by fungi and bacteria. Both antibiotics are synthesized from L-2-aminoadipate, L-cysteine and L-valine through a common pathway. It starts with the condensation of these three amino acids by the non-ribosomal peptide synthetase to form the tripeptide delta-(L-2-aminoadipyl)-L-cysteinyl-D-valine (ACV). The linear ACV tripeptide is then converted to bicyclic isopenicillin N by isopenicillin N synthase, in which the beta-lactam ring is formed. Isopenicillin N is the branch point of penicillin and cephalosporin pathways.
